NAD Biosynthesis (SMP0402648)

Organism: Cronobacter sakazakii ATCC BAA-894
Category: Metabolite Pathway / Metabolic
Propagated by homology from SMP0000849

Description:
Nicotinamide adenine dinucleotide (NAD) can be biosynthesized from L-aspartic acid. This amino acid reacts with oxygen through an L-aspartate oxidase resulting in a hydrogen ion, hydrogen peroxide and an iminoaspartic acid. The latter compound interacts with dihydroxyacetone phosphate through a quinolinate synthase A, resulting in a phosphate, water, and a quinolic acid. Quinolic acid interacts with phosphoribosyl pyrophosphate and hydrogen ion through a quinolinate phosphoribosyltransferase resulting in pyrophosphate, carbon dioxide and nicotinate beta-D-ribonucleotide. The latter is adenylated through an ATP driven nicotinate-mononucleotide adenylyltransferase releasing a pyrophosphate and resulting in a nicotinic acid adenine dinucleotide. Nicotinic acid adenine dinucleotide is processed through an NAD synthetase, NH3-dependent in two different manners. In the first case, Nicotinic acid adenine dinucleotide interacts with ATP, L-glutamine and water through the enzyme and results in hydrogen ion, AMP, pyrophosphate, L-glutamic acid and NAD. In the second case, Nicotinic acid adenine dinucleotide interacts with ATP and ammonium through the enzyme resulting in a pyrophosphate, AMP, hydrogen ion and NAD. NAD then proceeds to regulate its own pathway by repressing L-aspartate oxidase. As a general rule, most prokaryotes utilize the aspartate de novo pathway, in which the nicotinate moiety of NAD is synthesized from aspartate , while in eukaryotes, the de novo pathway starts with tryptophan.